One subsystem of GCF_000311745_Av (hariszaf/metabolic_toy_model), a genome-scale metabolic model of an organism or community that the file does not name: 5 reactions and 1 gene.
The model file names no subsystems; reactions are grouped by the subsystem or pathway that their identifiers have in BiGG, VMH, KEGG or MetaCyc, so a group may be only a fragment of its pathway.

1. Benzoylsuccinyl-CoA thiolase
   Coenzyme A + 4 H+ + O-Succinylbenzoyl-CoA <=> Benzoyl-CoA + Succinyl-CoA  (cytosol)
   MetaNetX MNXR96324

2. Succinyl:benzoate CoA transferase
   Benzoate + 4 H+ + Succinyl-CoA <=> Benzoyl-CoA + Succinate  (cytosol)
   Genes: NZ_HE978531_1_913
   MetaNetX MNXR104614

3. Succinyl:4-hydroxybenzoate CoA transferase
   4-Hydroxybenzoate + Succinyl-CoA <=> 4 hydroxybenoyl CoA + Succinate  (cytosol)
   Genes: NZ_HE978531_1_913
   MetaNetX MNXR104615

4. 4-hydroxybenzaldehyde dehydrogenase, EC 1.2.1.28, 1.2.1.64
   4-Hydroxybenzaldehyde + H2O + Nicotinamide adenine dinucleotide <=> 4-Hydroxybenzoate + 2 H+ + Nicotinamide adenine dinucleotide - reduced  (cytosol)
   Rhea 20305, 20306; KEGG R01293; MetaNetX MNXR105209

5. 4-hydroxybenzoate--coenzyme A ligase, EC 6.2.1.27
   4-Hydroxybenzoate + ATP + Coenzyme A => 4 hydroxybenoyl CoA + AMP + Diphosphate  (cytosol)
   Rhea 23116, 23117; KEGG R01300; MetaNetX MNXR96224

Subsystem: Aromatic Compound degradation